Fusobacterium nucleatum subsp. vincentii 4_1_13 (gabrielatof/MCF7-Fn-MetabolicModel): Peptide metabolism
Organism: Fusobacterium nucleatum
18 reactions and 3 genes.

reaction | equation | compartment | EC | gene rule | PMID
Hydrolysis of L-alanyl-L-aspartate | L-alanyl-L-aspartate + H2O <-> L-alanine + L-aspartate(1-) | cytoplasm | - | 469606.3.peg.1910 or 469606.3.peg.340 or 469606.3.peg.359 | -
Hydrolysis of L-alanyl-L-glutamine | L-alanyl-L-glutamine + H2O <-> L-alanine + L-glutamine | cytoplasm | - | 469606.3.peg.1910 or 469606.3.peg.340 or 469606.3.peg.359 | -
Hydrolysis of L-alanyl-L-glutamate | L-alanyl-L-glutamate + H2O <-> L-alanine + L-glutamate(1-) | cytoplasm | - | 469606.3.peg.1910 or 469606.3.peg.340 or 469606.3.peg.359 | -
Hydrolysis of L-alanylglycine | L-alanylglycine + H2O <-> L-alanine + Glycine | cytoplasm | - | 469606.3.peg.1910 or 469606.3.peg.340 or 469606.3.peg.359 | -
Hydrolysis of L-alanyl-L-histidine | L-alanyl-L-histidine + H2O <-> L-alanine + L-histidine | cytoplasm | - | 469606.3.peg.1910 or 469606.3.peg.340 or 469606.3.peg.359 | -
Hydrolysis of L-alanyl-L-leucine | L-alanyl-L-leucine + H2O <-> L-alanine + L-leucine | cytoplasm | - | 469606.3.peg.1910 or 469606.3.peg.340 or 469606.3.peg.359 | -
Hydrolysis of L-alanyl-L-threonine | L-alanyl-L-threonine + H2O <-> L-alanine + L-threonine | cytoplasm | - | 469606.3.peg.1910 or 469606.3.peg.340 or 469606.3.peg.359 | -
Hydrolysis of L-methionyl-L-alanine | H2O + L-methionyl-L-alanine <-> L-alanine + L-methionine | cytoplasm | - | 469606.3.peg.1910 or 469606.3.peg.340 or 469606.3.peg.359 | -
Hydrolysis of Glycyl-L-methionine | Glycyl-L-methionine + H2O <-> Glycine + L-methionine | cytoplasm | - | 469606.3.peg.1910 or 469606.3.peg.340 or 469606.3.peg.359 | -
Hydrolysis of Glycyl-L-asparagine | Glycyl-L-asparagine + H2O <-> L-asparagine + Glycine | cytoplasm | - | 469606.3.peg.1910 or 469606.3.peg.340 or 469606.3.peg.359 | -
Hydrolysis of Glycyl-L-aspartate | Glycyl-L-aspartate + H2O <-> L-aspartate(1-) + Glycine | cytoplasm | - | 469606.3.peg.1910 or 469606.3.peg.340 or 469606.3.peg.359 | -
Hydrolysis of Glycyl-L-glutamine | Glycyl-L-glutamine + H2O <-> L-glutamine + Glycine | cytoplasm | - | 469606.3.peg.1910 or 469606.3.peg.340 or 469606.3.peg.359 | -
Hydrolysis of Glycyl-L-glutamate | Glycyl-L-glutamate + H2O <-> L-glutamate(1-) + Glycine | cytoplasm | - | 469606.3.peg.1910 or 469606.3.peg.340 or 469606.3.peg.359 | -
Hydrolysis of Glycylleucine | Glycylleucine + H2O <-> Glycine + L-leucine | cytoplasm | 3.4.11.2 | 469606.3.peg.1910 or 469606.3.peg.340 or 469606.3.peg.359 | -
Hydrolysis of Glycylphenylalanine | Glycylphenylalanine + H2O <-> Glycine + L-phenylalanine | cytoplasm | 3.4.11.2, 3.4.13 | 469606.3.peg.1910 or 469606.3.peg.340 or 469606.3.peg.359 | -
Hydrolysis of Prolylglycine | Glycylproline + H2O <-> Glycine + L-proline | cytoplasm | 3.4.13.18 | 469606.3.peg.1910 or 469606.3.peg.340 or 469606.3.peg.359 | -
Hydrolysis of Glycyl-L-tyrosine | Glycyl-L-tyrosine + H2O <-> Glycine + L-tyrosine | cytoplasm | - | 469606.3.peg.1910 or 469606.3.peg.340 or 469606.3.peg.359 | -
Gly-Cys aminopeptidase | Gly-Cys + H2O -> L-cysteine + Glycine | cytoplasm | - | 469606.3.peg.1910 or 469606.3.peg.340 or 469606.3.peg.359 | -

Genes: 469606.3.peg.1910, 469606.3.peg.340, 469606.3.peg.359